# Arabinogalactan biosynthesis - Mycobacterium - Actinomyces sp. oral taxon 414
KEGG pathway acq00572
Organism: Actinomyces sp. oral taxon 414 (Prokaryotes > Bacteria > Actinomycetota > Actinomyces)
The steps and any description are KEGG's general ones. This genome's genes are matched to them by orthology.
Class: Metabolism > Glycan biosynthesis and metabolism

[Reactions]
Decaprenol phosphate + UDP-N-acetyl-D-glucosamine => GlcNAc-pyrophosphoryldecaprenol. UDP-N-acetyl-D-glucosamine + Decaprenol phosphate <=> UMP + GlcNAc-pyrophosphoryldecaprenol (R12075, EC 2.7.8.35). Catalysed by UDP-GlcNAc:undecaprenyl-phosphate/decaprenyl-phosphate GlcNAc-1-phosphate transferase: AM609_02580.
GlcNAc-pyrophosphoryldecaprenol + dTDP-L-rhamnose => Rhamnosyl-N-acetyl-glucosaminyl-decaprenyl diphosphate. dTDP-L-rhamnose + GlcNAc-pyrophosphoryldecaprenol <=> dTDP + Rhamnosyl-N-acetyl-glucosaminyl-decaprenyl diphosphate (R12077, EC 2.4.1.289). Catalysed by N-acetylglucosaminyl-diphospho-decaprenol L-rhamnosyltransferase: AM609_01530, AM609_10175.
